One subsystem of mba_model (PhysiCelldFBA/dfba_sbml_models), a genome-scale metabolic model of an organism or community that the file does not name: 8 reactions and 10 genes.

- Acetyl-CoA + L-Serine <-> O-Acetyl-L-serine + Coenzyme-A in the cytoplasm. serine O acetyltransferase (EC 2.3.1.30), encoded by Mbar_A0476 or Mbar_A1106 or Mbar_A2421.
- O-Acetyl-L-serine + Hydrogen-sulfide <-> Acetate + L-Cysteine + H in the cytoplasm. cysteine synthase reversible, encoded by Mbar_A2422.
- L-Cysteine + H2O -> Hydrogen-sulfide + Ammonium + Pyruvate in the cytoplasm. Cysteine Desulfhydrase (EC 4.4.1.1, 4.4.1.28, 4.4.1.8), encoded by Mbar_A3023.
- ATP + L-Cysteine + tRNA-Cys -> AMP + L-Cysteinyl-tRNA-Cys + Diphosphate in the cytoplasm. Cysteinyl tRNA synthetase (EC 6.1.1.15, 6.1.1.16), encoded by Mbar_A1653.
- H2 + Thiosulfate -> Hydrogen-sulfide + Sulfite in the cytoplasm. thiosulfate reductase, no gene assigned.
- ATP + GTP + H2O + Sulfate -> GDP + Phosphate + Diphosphate + Adenosine 5-phosphosulfate in the cytoplasm. Sulfate adenyltransferase (EC 2.7.7.4), encoded by Mbar_A0295.
- ATP + Adenosine 5-phosphosulfate -> ADP + H + 3-Phosphoadenylyl-sulfate in the cytoplasm. adenylyl-sulfate kinase (EC 2.7.1.25), encoded by Mbar_A0634.
- 3-Phosphoadenylyl-sulfate + Reduced-thioredoxin -> 2 H + Adenosine-3-5-bisphosphate + Sulfite + Oxidized-thioredoxin in the cytoplasm. phosphoadenylyl sulfate reductase thioredoxin (EC 1.8.4.8), encoded by Mbar_A0559 or Mbar_A2943.

Subsystem: Cysteine Metabolism